A KEGG organism pathway
Organism: Bacillus toyonensis (Prokaryotes > Bacteria > Bacilli > Bacillus)
The steps and any description are KEGG's general ones. This genome's genes are matched to them by orthology.

Reaction sequence 1:
1. Acetyl-[acyl-carrier protein] + Malonyl-[acyl-carrier protein] => Acetoacetyl-[acp]. Acetyl-[acyl-carrier protein] + Malonyl-[acyl-carrier protein] <=> Acetoacetyl-[acp] + CO2 + Acyl-carrier protein (R04355, EC 2.3.1.179). Catalysed by 3-oxoacyl-[acyl-carrier-protein] synthase II: Btoyo_3815.
2. Acetoacetyl-[acp] => (3R)-3-Hydroxybutanoyl-[acyl-carrier protein]. (3R)-3-Hydroxybutanoyl-[acyl-carrier protein] + NADP+ <=> Acetoacetyl-[acp] + NADPH + H+ (R04533, EC 1.1.1.100). Catalysed by 3-oxoacyl-[acyl-carrier protein] reductase: Btoyo_0456, Btoyo_0556, Btoyo_0768, Btoyo_1022, Btoyo_1088, Btoyo_1860, Btoyo_2876, Btoyo_4405.
3. (3R)-3-Hydroxybutanoyl-[acyl-carrier protein] => But-2-enoyl-[acyl-carrier protein]. (3R)-3-Hydroxybutanoyl-[acyl-carrier protein] <=> But-2-enoyl-[acyl-carrier protein] + H2O (R04428, EC 4.2.1.59). Catalysed by 3-hydroxyacyl-[acyl-carrier-protein] dehydratase: Btoyo_0185, Btoyo_2483.
4. But-2-enoyl-[acyl-carrier protein] => Butyryl-[acp]. Butyryl-[acp] + NAD+ <=> But-2-enoyl-[acyl-carrier protein] + NADH + H+ (R04429, EC 1.3.1.9). Catalysed by enoyl-[acyl-carrier protein] reductase I: Btoyo_3856. Alternatively: Butyryl-[acp] + NADP+ <=> But-2-enoyl-[acyl-carrier protein] + NADPH + H+ (R04430, EC 1.3.1.10). Catalysed by enoyl-[acyl-carrier protein] reductase I: Btoyo_3856.
5. Butyryl-[acp] + Malonyl-[acyl-carrier protein] => 3-Oxohexanoyl-[acp]. Butyryl-[acp] + Malonyl-[acyl-carrier protein] <=> 3-Oxohexanoyl-[acp] + CO2 + Acyl-carrier protein (R04952, EC 2.3.1.179). Catalysed by 3-oxoacyl-[acyl-carrier-protein] synthase II: Btoyo_3815.
6. 3-Oxohexanoyl-[acp] => (3R)-3-Hydroxyhexanoyl-[acyl-carrier protein]. (3R)-3-Hydroxyhexanoyl-[acyl-carrier protein] + NADP+ <=> 3-Oxohexanoyl-[acp] + NADPH + H+ (R04953, EC 1.1.1.100). Catalysed by 3-oxoacyl-[acyl-carrier protein] reductase: Btoyo_0456, Btoyo_0556, Btoyo_0768, Btoyo_1022, Btoyo_1088, Btoyo_1860, Btoyo_2876, Btoyo_4405.
7. (3R)-3-Hydroxyhexanoyl-[acyl-carrier protein] => trans-Hex-2-enoyl-[acp]. (3R)-3-Hydroxyhexanoyl-[acyl-carrier protein] <=> trans-Hex-2-enoyl-[acp] + H2O (R04954, EC 4.2.1.59). Catalysed by 3-hydroxyacyl-[acyl-carrier-protein] dehydratase: Btoyo_0185, Btoyo_2483.
8. trans-Hex-2-enoyl-[acp] => Hexanoyl-[acp]. Hexanoyl-[acp] + NAD+ <=> trans-Hex-2-enoyl-[acp] + NADH + H+ (R04955, EC 1.3.1.9). Catalysed by enoyl-[acyl-carrier protein] reductase I: Btoyo_3856. Alternatively: Hexanoyl-[acp] + NADP+ <=> trans-Hex-2-enoyl-[acp] + NADPH + H+ (R04956, EC 1.3.1.10). Catalysed by enoyl-[acyl-carrier protein] reductase I: Btoyo_3856.
9. Hexanoyl-[acp] + Malonyl-[acyl-carrier protein] => 3-Oxooctanoyl-[acp]. Hexanoyl-[acp] + Malonyl-[acyl-carrier protein] <=> 3-Oxooctanoyl-[acp] + CO2 + Acyl-carrier protein (R04957, EC 2.3.1.179). Catalysed by 3-oxoacyl-[acyl-carrier-protein] synthase II: Btoyo_3815.
10. 3-Oxooctanoyl-[acp] => (3R)-3-Hydroxyoctanoyl-[acyl-carrier protein]. (3R)-3-Hydroxyoctanoyl-[acyl-carrier protein] + NADP+ <=> 3-Oxooctanoyl-[acp] + NADPH + H+ (R04536, EC 1.1.1.100). Catalysed by 3-oxoacyl-[acyl-carrier protein] reductase: Btoyo_0456, Btoyo_0556, Btoyo_0768, Btoyo_1022, Btoyo_1088, Btoyo_1860, Btoyo_2876, Btoyo_4405.
11. (3R)-3-Hydroxyoctanoyl-[acyl-carrier protein] => trans-Oct-2-enoyl-[acp]. (3R)-3-Hydroxyoctanoyl-[acyl-carrier protein] <=> trans-Oct-2-enoyl-[acp] + H2O (R04537, EC 4.2.1.59). Catalysed by 3-hydroxyacyl-[acyl-carrier-protein] dehydratase: Btoyo_0185, Btoyo_2483.
12. trans-Oct-2-enoyl-[acp] => Octanoyl-[acp]. Octanoyl-[acp] + NAD+ <=> trans-Oct-2-enoyl-[acp] + NADH + H+ (R04958, EC 1.3.1.9). Catalysed by enoyl-[acyl-carrier protein] reductase I: Btoyo_3856. Alternatively: Octanoyl-[acp] + NADP+ <=> trans-Oct-2-enoyl-[acp] + NADPH + H+ (R04959, EC 1.3.1.10). Catalysed by enoyl-[acyl-carrier protein] reductase I: Btoyo_3856.
13. Octanoyl-[acp] + Malonyl-[acyl-carrier protein] => 3-Oxodecanoyl-[acp]. Octanoyl-[acp] + Malonyl-[acyl-carrier protein] <=> 3-Oxodecanoyl-[acp] + CO2 + Acyl-carrier protein (R04960, EC 2.3.1.179). Catalysed by 3-oxoacyl-[acyl-carrier-protein] synthase II: Btoyo_3815.
14. 3-Oxodecanoyl-[acp] => (3R)-3-Hydroxydecanoyl-[acyl-carrier protein]. (3R)-3-Hydroxydecanoyl-[acyl-carrier protein] + NADP+ <=> 3-Oxodecanoyl-[acp] + NADPH (R04534, EC 1.1.1.100). Catalysed by 3-oxoacyl-[acyl-carrier protein] reductase: Btoyo_0456, Btoyo_0556, Btoyo_0768, Btoyo_1022, Btoyo_1088, Btoyo_1860, Btoyo_2876, Btoyo_4405.
15. (3R)-3-Hydroxydecanoyl-[acyl-carrier protein] => trans-Dec-2-enoyl-[acp]. (3R)-3-Hydroxydecanoyl-[acyl-carrier protein] <=> trans-Dec-2-enoyl-[acp] + H2O (R04535, EC 4.2.1.59). Catalysed by 3-hydroxyacyl-[acyl-carrier-protein] dehydratase: Btoyo_0185, Btoyo_2483.
16. trans-Dec-2-enoyl-[acp] => Decanoyl-[acp]. Decanoyl-[acp] + NAD+ <=> trans-Dec-2-enoyl-[acp] + NADH + H+ (R04961, EC 1.3.1.9). Catalysed by enoyl-[acyl-carrier protein] reductase I: Btoyo_3856. Alternatively: Decanoyl-[acp] + NADP+ <=> trans-Dec-2-enoyl-[acp] + NADPH + H+ (R04962, EC 1.3.1.10). Catalysed by enoyl-[acyl-carrier protein] reductase I: Btoyo_3856.
17. Decanoyl-[acp] + Malonyl-[acyl-carrier protein] => 3-Oxododecanoyl-[acp]. Decanoyl-[acp] + Malonyl-[acyl-carrier protein] <=> 3-Oxododecanoyl-[acp] + CO2 + Acyl-carrier protein (R04963, EC 2.3.1.179). Catalysed by 3-oxoacyl-[acyl-carrier-protein] synthase II: Btoyo_3815.
18. 3-Oxododecanoyl-[acp] => (3R)-3-Hydroxydodecanoyl-[acyl-carrier protein]. (3R)-3-Hydroxydodecanoyl-[acyl-carrier protein] + NADP+ <=> 3-Oxododecanoyl-[acp] + NADPH + H+ (R04964, EC 1.1.1.100). Catalysed by 3-oxoacyl-[acyl-carrier protein] reductase: Btoyo_0456, Btoyo_0556, Btoyo_0768, Btoyo_1022, Btoyo_1088, Btoyo_1860, Btoyo_2876, Btoyo_4405.
19. (3R)-3-Hydroxydodecanoyl-[acyl-carrier protein] => trans-Dodec-2-enoyl-[acp]. (3R)-3-Hydroxydodecanoyl-[acyl-carrier protein] <=> trans-Dodec-2-enoyl-[acp] + H2O (R04965, EC 4.2.1.59). Catalysed by 3-hydroxyacyl-[acyl-carrier-protein] dehydratase: Btoyo_0185, Btoyo_2483.
20. trans-Dodec-2-enoyl-[acp] => Dodecanoyl-[acyl-carrier protein]. Dodecanoyl-[acyl-carrier protein] + NAD+ <=> trans-Dodec-2-enoyl-[acp] + NADH + H+ (R04724, EC 1.3.1.9). Catalysed by enoyl-[acyl-carrier protein] reductase I: Btoyo_3856. Alternatively: Dodecanoyl-[acyl-carrier protein] + NADP+ <=> trans-Dodec-2-enoyl-[acp] + NADPH + H+ (R04725, EC 1.3.1.10). Catalysed by enoyl-[acyl-carrier protein] reductase I: Btoyo_3856.
21. Dodecanoyl-[acyl-carrier protein] + Malonyl-[acyl-carrier protein] => 3-Oxotetradecanoyl-[acp]. Dodecanoyl-[acyl-carrier protein] + Malonyl-[acyl-carrier protein] <=> 3-Oxotetradecanoyl-[acp] + CO2 + Acyl-carrier protein (R04726, EC 2.3.1.179). Catalysed by 3-oxoacyl-[acyl-carrier-protein] synthase II: Btoyo_3815.
22. 3-Oxotetradecanoyl-[acp] => (3R)-3-Hydroxytetradecanoyl-[acyl-carrier protein]. (3R)-3-Hydroxytetradecanoyl-[acyl-carrier protein] + NADP+ <=> 3-Oxotetradecanoyl-[acp] + NADPH + H+ (R04566, EC 1.1.1.100). Catalysed by 3-oxoacyl-[acyl-carrier protein] reductase: Btoyo_0456, Btoyo_0556, Btoyo_0768, Btoyo_1022, Btoyo_1088, Btoyo_1860, Btoyo_2876, Btoyo_4405.
23. (3R)-3-Hydroxytetradecanoyl-[acyl-carrier protein] => trans-Tetradec-2-enoyl-[acp]. (3R)-3-Hydroxytetradecanoyl-[acyl-carrier protein] <=> trans-Tetradec-2-enoyl-[acp] + H2O (R04568, EC 4.2.1.59). Catalysed by 3-hydroxyacyl-[acyl-carrier-protein] dehydratase: Btoyo_0185, Btoyo_2483.
24. trans-Tetradec-2-enoyl-[acp] => Tetradecanoyl-[acp]. Tetradecanoyl-[acp] + NAD+ <=> trans-Tetradec-2-enoyl-[acp] + NADH + H+ (R04966, EC 1.3.1.9). Catalysed by enoyl-[acyl-carrier protein] reductase I: Btoyo_3856. Alternatively: Tetradecanoyl-[acp] + NADP+ <=> trans-Tetradec-2-enoyl-[acp] + NADPH + H+ (R04967, EC 1.3.1.10). Catalysed by enoyl-[acyl-carrier protein] reductase I: Btoyo_3856.
25. Tetradecanoyl-[acp] + Malonyl-[acyl-carrier protein] => 3-Oxohexadecanoyl-[acp]. Tetradecanoyl-[acp] + Malonyl-[acyl-carrier protein] <=> 3-Oxohexadecanoyl-[acp] + CO2 + Acyl-carrier protein (R04968, EC 2.3.1.179). Catalysed by 3-oxoacyl-[acyl-carrier-protein] synthase II: Btoyo_3815.
26. 3-Oxohexadecanoyl-[acp] => (3R)-3-Hydroxypalmitoyl-[acyl-carrier protein]. (3R)-3-Hydroxypalmitoyl-[acyl-carrier protein] + NADP+ <=> 3-Oxohexadecanoyl-[acp] + NADPH + H+ (R04543, EC 1.1.1.100). Catalysed by 3-oxoacyl-[acyl-carrier protein] reductase: Btoyo_0456, Btoyo_0556, Btoyo_0768, Btoyo_1022, Btoyo_1088, Btoyo_1860, Btoyo_2876, Btoyo_4405.
27. (3R)-3-Hydroxypalmitoyl-[acyl-carrier protein] => trans-Hexadec-2-enoyl-[acp]. (3R)-3-Hydroxypalmitoyl-[acyl-carrier protein] <=> trans-Hexadec-2-enoyl-[acp] + H2O (R04544, EC 4.2.1.59). Catalysed by 3-hydroxyacyl-[acyl-carrier-protein] dehydratase: Btoyo_0185, Btoyo_2483.
28. trans-Hexadec-2-enoyl-[acp] => Hexadecanoyl-[acp]. Hexadecanoyl-[acp] + NAD+ <=> trans-Hexadec-2-enoyl-[acp] + NADH + H+ (R04969, EC 1.3.1.9). Catalysed by enoyl-[acyl-carrier protein] reductase I: Btoyo_3856. Alternatively: Hexadecanoyl-[acp] + NADP+ <=> trans-Hexadec-2-enoyl-[acp] + NADPH + H+ (R04970, EC 1.3.1.10). Catalysed by enoyl-[acyl-carrier protein] reductase I: Btoyo_3856.

Reaction sequence 2 (genes listed for only part of it):
1. Acetyl-CoA => Malonyl-CoA. ATP + Acetyl-CoA + HCO3- <=> ADP + Orthophosphate + Malonyl-CoA (R00742, EC 6.4.1.2). Catalysed by acetyl-CoA carboxylase, biotin carboxylase subunit: Btoyo_1427; acetyl-CoA carboxylase carboxyl transferase subunit alpha: Btoyo_0442, Btoyo_1837; acetyl-CoA carboxylase carboxyl transferase subunit beta: Btoyo_1838; acetyl-CoA carboxylase biotin carboxyl carrier protein: Btoyo_1428.
2. Malonyl-CoA => Malonyl-[acyl-carrier protein]. Malonyl-CoA + Acyl-carrier protein <=> CoA + Malonyl-[acyl-carrier protein] (R01626, EC 2.3.1.39). Catalysed by [acyl-carrier-protein] S-malonyltransferase: Btoyo_1089.
3. From the substrate of step 1: Acetyl-CoA => Acetyl-[acyl-carrier protein]. Reaction R01624. No gene is listed for this step.
4. Acetyl-[acyl-carrier protein] + Malonyl-[acyl-carrier protein] => Acetoacetyl-[acp]. Reaction R04355 (Btoyo_3815), as in step 1 of reaction sequence 1.
Alternative to steps 3-4: Acetyl-CoA + Malonyl-[acyl-carrier protein] => Acetoacetyl-[acp]. Acetyl-CoA + Malonyl-[acyl-carrier protein] <=> Acetoacetyl-[acp] + CoA + CO2 (R10707, EC 2.3.1.180). Catalysed by 3-oxoacyl-[acyl-carrier-protein] synthase III: Btoyo_3814, Btoyo_4390.

Reaction sequence 3 (genes listed for only part of it):
1. Palmitoyl-CoA => trans-Hexadec-2-enoyl-CoA. Reaction R01279. No gene is listed for this step.
2. trans-Hexadec-2-enoyl-CoA <=> (S)-3-Hydroxyhexadecanoyl-CoA. (S)-3-Hydroxyhexadecanoyl-CoA <=> trans-Hexadec-2-enoyl-CoA + H2O (R04738, EC 4.2.1.17). Catalysed by enoyl-CoA hydratase: Btoyo_1761.
3. (S)-3-Hydroxyhexadecanoyl-CoA <=> 3-Oxopalmitoyl-CoA. (S)-3-Hydroxyhexadecanoyl-CoA + NAD+ <=> 3-Oxopalmitoyl-CoA + NADH + H+ (R04737, EC 1.1.1.35). Catalysed by 3-hydroxyacyl-CoA dehydrogenase: Btoyo_2244.
4. 3-Oxopalmitoyl-CoA <=> Tetradecanoyl-CoA + Acetyl-CoA. Tetradecanoyl-CoA + Acetyl-CoA <=> CoA + 3-Oxopalmitoyl-CoA (R03991, EC 2.3.1.16). Catalysed by acetyl-CoA acyltransferase: Btoyo_2243.
5. Tetradecanoyl-CoA => trans-Tetradec-2-enoyl-CoA. Reaction R03990. No gene is listed for this step.
6. trans-Tetradec-2-enoyl-CoA <=> (S)-3-Hydroxytetradecanoyl-CoA. (S)-3-Hydroxytetradecanoyl-CoA <=> trans-Tetradec-2-enoyl-CoA + H2O (R04740, EC 4.2.1.17). Catalysed by enoyl-CoA hydratase: Btoyo_1761.
7. (S)-3-Hydroxytetradecanoyl-CoA <=> 3-Oxotetradecanoyl-CoA. (S)-3-Hydroxytetradecanoyl-CoA + NAD+ <=> 3-Oxotetradecanoyl-CoA + NADH (R04739, EC 1.1.1.35). Catalysed by 3-hydroxyacyl-CoA dehydrogenase: Btoyo_2244.
8. 3-Oxotetradecanoyl-CoA <=> Lauroyl-CoA + Acetyl-CoA. Lauroyl-CoA + Acetyl-CoA <=> CoA + 3-Oxotetradecanoyl-CoA (R03858, EC 2.3.1.16). Catalysed by acetyl-CoA acyltransferase: Btoyo_2243.
9. Lauroyl-CoA => 2-trans-Dodecenoyl-CoA. Reaction R03857. No gene is listed for this step.
10. 2-trans-Dodecenoyl-CoA <=> (S)-3-Hydroxydodecanoyl-CoA. (S)-3-Hydroxydodecanoyl-CoA <=> 2-trans-Dodecenoyl-CoA + H2O (R04170, EC 4.2.1.17). Catalysed by enoyl-CoA hydratase: Btoyo_1761.
11. (S)-3-Hydroxydodecanoyl-CoA <=> 3-Oxododecanoyl-CoA. (S)-3-Hydroxydodecanoyl-CoA + NAD+ <=> 3-Oxododecanoyl-CoA + NADH + H+ (R04741, EC 1.1.1.35). Catalysed by 3-hydroxyacyl-CoA dehydrogenase: Btoyo_2244.
12. 3-Oxododecanoyl-CoA <=> Decanoyl-CoA + Acetyl-CoA. Decanoyl-CoA + Acetyl-CoA <=> CoA + 3-Oxododecanoyl-CoA (R04742, EC 2.3.1.16). Catalysed by acetyl-CoA acyltransferase: Btoyo_2243.
13. Decanoyl-CoA => trans-Dec-2-enoyl-CoA. Reaction R04754. No gene is listed for this step.
14. trans-Dec-2-enoyl-CoA <=> (S)-Hydroxydecanoyl-CoA. (S)-Hydroxydecanoyl-CoA <=> trans-Dec-2-enoyl-CoA + H2O (R04744, EC 4.2.1.17). Catalysed by enoyl-CoA hydratase: Btoyo_1761.
15. (S)-Hydroxydecanoyl-CoA <=> 3-Oxodecanoyl-CoA. (S)-Hydroxydecanoyl-CoA + NAD+ <=> 3-Oxodecanoyl-CoA + NADH + H+ (R04743, EC 1.1.1.35). Catalysed by 3-hydroxyacyl-CoA dehydrogenase: Btoyo_2244.
16. 3-Oxodecanoyl-CoA <=> Octanoyl-CoA + Acetyl-CoA. Octanoyl-CoA + Acetyl-CoA <=> CoA + 3-Oxodecanoyl-CoA (R03778, EC 2.3.1.16). Catalysed by acetyl-CoA acyltransferase: Btoyo_2243.
17. Octanoyl-CoA => trans-Oct-2-enoyl-CoA. Reaction R03777. No gene is listed for this step.
18. trans-Oct-2-enoyl-CoA <=> (S)-3-Hydroxyoctanoyl-CoA. (S)-3-Hydroxyoctanoyl-CoA <=> trans-Oct-2-enoyl-CoA + H2O (R04746, EC 4.2.1.17). Catalysed by enoyl-CoA hydratase: Btoyo_1761.
19. (S)-3-Hydroxyoctanoyl-CoA <=> 3-Oxooctanoyl-CoA. (S)-3-Hydroxyoctanoyl-CoA + NAD+ <=> 3-Oxooctanoyl-CoA + NADH + H+ (R04745, EC 1.1.1.35). Catalysed by 3-hydroxyacyl-CoA dehydrogenase: Btoyo_2244.
20. 3-Oxooctanoyl-CoA <=> Hexanoyl-CoA + Acetyl-CoA. Hexanoyl-CoA + Acetyl-CoA <=> CoA + 3-Oxooctanoyl-CoA (R04747, EC 2.3.1.16). Catalysed by acetyl-CoA acyltransferase: Btoyo_2243.
21. Hexanoyl-CoA => trans-Hex-2-enoyl-CoA. Hexanoyl-CoA + FAD <=> trans-Hex-2-enoyl-CoA + FADH2 (R04751, EC 1.3.8.1). Catalysed by butyryl-CoA dehydrogenase: Btoyo_2543.
22. trans-Hex-2-enoyl-CoA <=> (S)-Hydroxyhexanoyl-CoA. Reaction R04749. No gene is listed for this step.
23. (S)-Hydroxyhexanoyl-CoA <=> 3-Oxohexanoyl-CoA. (S)-Hydroxyhexanoyl-CoA + NAD+ <=> 3-Oxohexanoyl-CoA + NADH + H+ (R04748, EC 1.1.1.35). Catalysed by 3-hydroxyacyl-CoA dehydrogenase: Btoyo_2244.
24. 3-Oxohexanoyl-CoA <=> Butanoyl-CoA + Acetyl-CoA. Acetyl-CoA + Butanoyl-CoA <=> CoA + 3-Oxohexanoyl-CoA (R01177, EC 2.3.1.16, 2.3.1.9). Catalysed by acetyl-CoA C-acetyltransferase: Btoyo_0833, Btoyo_1267, Btoyo_2546; acetyl-CoA acyltransferase: Btoyo_2243.
25. Butanoyl-CoA <=> Crotonoyl-CoA. Butanoyl-CoA + FAD <=> FADH2 + Crotonoyl-CoA (R01175, EC 1.3.8.1). Catalysed by butyryl-CoA dehydrogenase: Btoyo_2543.
26. Crotonoyl-CoA <=> (S)-3-Hydroxybutanoyl-CoA. (S)-3-Hydroxybutanoyl-CoA <=> Crotonoyl-CoA + H2O (R03026, EC 4.2.1.17). Catalysed by enoyl-CoA hydratase: Btoyo_1761.
27. (S)-3-Hydroxybutanoyl-CoA <=> Acetoacetyl-CoA. (S)-3-Hydroxybutanoyl-CoA + NAD+ <=> Acetoacetyl-CoA + NADH + H+ (R01975, EC 1.1.1.35). Catalysed by 3-hydroxyacyl-CoA dehydrogenase: Btoyo_2244.
28. Acetoacetyl-CoA <=> Acetyl-CoA. 2 Acetyl-CoA <=> CoA + Acetoacetyl-CoA (R00238, EC 2.3.1.16, 2.3.1.9). Catalysed by acetyl-CoA C-acetyltransferase: Btoyo_0833, Btoyo_1267, Btoyo_2546; acetyl-CoA acyltransferase: Btoyo_2243.

Further reactions:
Hexadecanoic acid => Palmitoyl-CoA. ATP + Hexadecanoic acid + CoA <=> AMP + Palmitoyl-CoA + Diphosphate (R01280, EC 6.2.1.3). Catalysed by long-chain-fatty-acid---CoA ligase: Btoyo_1763, Btoyo_3749.
Hexadecanoyl-[acp] => 3-Oxostearoyl-[acp]. Hexadecanoyl-[acp] + Malonyl-[acyl-carrier protein] <=> 3-Oxostearoyl-[acp] + Acyl-carrier protein + CO2 (R07762, EC 2.3.1.179). Catalysed by 3-oxoacyl-[acyl-carrier-protein] synthase II: Btoyo_3815.
3-Oxostearoyl-[acp] => (3R)-3-Hydroxyoctadecanoyl-[acyl-carrier protein]. 3-Oxostearoyl-[acp] + NADPH + H+ <=> (3R)-3-Hydroxyoctadecanoyl-[acyl-carrier protein] + NADP+ (R07763, EC 1.1.1.100). Catalysed by 3-oxoacyl-[acyl-carrier protein] reductase: Btoyo_0456, Btoyo_0556, Btoyo_0768, Btoyo_1022, Btoyo_1088, Btoyo_1860, Btoyo_2876, Btoyo_4405.
(3R)-3-Hydroxyoctadecanoyl-[acyl-carrier protein] => (2E)-Octadecenoyl-[acp]. (3R)-3-Hydroxyoctadecanoyl-[acyl-carrier protein] <=> (2E)-Octadecenoyl-[acp] + H2O (R07764, EC 2.3.1.-, 4.2.1.-). Catalysed by 3-hydroxyacyl-[acyl-carrier-protein] dehydratase: Btoyo_0185, Btoyo_2483.
(2E)-Octadecenoyl-[acp] => Octadecanoyl-[acyl-carrier protein]. (2E)-Octadecenoyl-[acp] + NADH + H+ <=> Octadecanoyl-[acyl-carrier protein] + NAD+ (R07765, EC 1.3.1.9). Catalysed by enoyl-[acyl-carrier protein] reductase I: Btoyo_3856.

Name of this pathway: Fatty acid metabolism - Bacillus toyonensis
KEGG pathway bty01212
Class: Pathway map

Modules complete in this genome:
beta-Oxidation, acyl-CoA synthesis (M00086)
Fatty acid biosynthesis, initiation (M00082)
Fatty acid biosynthesis, elongation (M00083)

Related pathways:
Citrate cycle (TCA cycle)
